Fatty acid synthesis in an organism or community that the file does not name
Subsystem of A_odontolyticus (behzadk/ParaGEM), a genome-scale metabolic model of an organism or community that the file does not name. It holds 7 reactions.
The model file names no subsystems; reactions are grouped by the subsystem or pathway that their identifiers have in BiGG, VMH, KEGG or MetaCyc, so a group may be only a fragment of its pathway.

reaction | equation | compartment | EC | gene rule | PMID
KAS1: B-ketoacyl synthetase (Iso-C14:0) | 14 H+ + 5 Malonyl-CoA + 10 NADPH + Isobutyryl-CoA → 5 CO2 + 6 CoA + 4 H2O + 10 NADP+ + Fatty acid (Iso-C14:0) | cytosol | 2.3.1.41 | - | -
KAS11: B-ketoacyl synthetase (Iso-C17:0) | 17 H+ + 6 Malonyl-CoA + 12 NADPH + Isovaleryl-CoA → 6 CO2 + 7 CoA + 5 H2O + 12 NADP+ + Fatty acid (Iso-C17:0) | cytosol | 2.3.1.41 | - | -
KAS12: B-ketoacyl synthetase (Anteiso-C17:0) | 17 H+ + 6 Malonyl-CoA + 12 NADPH + 2-Methylbutanoyl-CoA → 6 CO2 + 7 CoA + 5 H2O + 12 NADP+ + Fatty acid (Anteiso-C17:0) | cytosol | 2.3.1.41 | - | -
KAS3: B-ketoacyl synthetase (Iso-C15:0) | 14 H+ + 5 Malonyl-CoA + 10 NADPH + Isovaleryl-CoA → 5 CO2 + 6 CoA + 4 H2O + 10 NADP+ + Fatty acid (Iso-C15:0) | cytosol | 2.3.1.41 | - | -
KAS4: B-ketoacyl synthetase (Anteiso-C15:0) | 14 H+ + 5 Malonyl-CoA + 10 NADPH + 2-Methylbutanoyl-CoA → 5 CO2 + 6 CoA + 4 H2O + 10 NADP+ + Fatty acid (Anteiso-C15:0) | cytosol | 2.3.1.41 | - | -
KAS6: B-ketoacyl synthetase (Iso-C16:0) | 17 H+ + 6 Malonyl-CoA + 12 NADPH + Isobutyryl-CoA → 6 CO2 + 7 CoA + 5 H2O + 12 NADP+ + Fatty acid (iso-C16:0) | cytosol | 2.3.1.41 | - | -
KAS17: B-ketoacyl synthetase (n-C18:1) | Acetyl-CoA + 22 H+ + 8 Malonyl-CoA + 15 NADPH → 8 CO2 + 9 CoA + 7 H2O + 15 NADP+ + Octadecenoate (n-C18:1) | cytosol | - | - | -